modelSCE_HSA (edkerk/pcSecYeastSpecies): Reactions with no subsystem (part 4 of 132)
Organism: Saccharomyces cerevisiae S288C
21267 reactions and 874 genes.

655. glutathione peridoxase (r_0483_6_fwd)
   hydrogen peroxide + 2 glutathione → 2 H2O + glutathione disulfide  (cytoplasm)
   Genes: GPX1 [YKL026C]

656. glutathione peridoxase (r_0483_2_rvs)
   2 H2O + glutathione disulfide → hydrogen peroxide + 2 glutathione  (cytoplasm)
   Genes: GPX2 [YBR244W] Closed in the default model.

657. (5-glutamyl)-peptide:amino-acid 5-glutamyltransferase (r_4171)
   H2O + glutathione → L-glutamate + L-cysteinylglycine  (cytoplasm)
   Genes: DUG2 [YBR281C] and DUG3 [YNL191W]

658. Glutathione-specific gamma-glutamylcyclotransferase (Gamma-GCG) (EC 4.3.2.-) (r_4188)
   glutathione → L-cysteinylglycine + 5-oxo-L-proline  (cytoplasm)
   Genes: GCG1 [YER163C]

659. 5-oxo-L-proline amidohydrolase (ATP-hydrolysing) (r_4205)
   2 H2O + ATP + 5-oxo-L-proline → H+ + phosphate + L-glutamate + ADP  (cytoplasm)
   Genes: OXP1 [YKL215C]

660. Glutathione S-transferase 1 (EC 2.5.1.18) (GST-I) (r_4200_1_fwd)
   glutathione + RX → HX + R-S-glutathione  (cytoplasm)
   Genes: GTO3 [YMR251W]

661. Glutathione S-transferase 1 (EC 2.5.1.18) (GST-I) (r_4200_1_rvs)
   HX + R-S-glutathione → glutathione + RX  (cytoplasm)
   Genes: GTO3 [YMR251W]

662. Glutathione S-transferase 1 (EC 2.5.1.18) (GST-I) (r_4200_2_fwd)
   glutathione + RX → HX + R-S-glutathione  (cytoplasm)
   Genes: ECM4 [YKR076W]

663. Glutathione S-transferase 1 (EC 2.5.1.18) (GST-I) (r_4200_2_rvs)
   HX + R-S-glutathione → glutathione + RX  (cytoplasm)
   Genes: ECM4 [YKR076W]

664. glutathione:dehydroascorbate oxidoreductase (r_4208_fwd)
   2 glutathione + dehydroascorbate → glutathione disulfide + ascorbate  (cytoplasm)
   Genes: ECM4 [YKR076W]

665. glutathione peridoxase (r_0483_3_rvs)
   2 H2O + glutathione disulfide → hydrogen peroxide + 2 glutathione  (cytoplasm)
   Genes: GRX1 [YCL035C] Closed in the default model.

666. glutathione peridoxase (r_0483_4_rvs)
   2 H2O + glutathione disulfide → hydrogen peroxide + 2 glutathione  (cytoplasm)
   Genes: GRX2 [YDR513W] Closed in the default model.

667. glutathione peridoxase (r_0483_5_rvs)
   2 H2O + glutathione disulfide → hydrogen peroxide + 2 glutathione  (cytoplasm)
   Genes: HYR1 [YIR037W] Closed in the default model.

668. glutathione peridoxase (r_0483_6_rvs)
   2 H2O + glutathione disulfide → hydrogen peroxide + 2 glutathione  (cytoplasm)
   Genes: GPX1 [YKL026C] Closed in the default model.

669. glutathione:dehydroascorbate oxidoreductase (r_4208_rvs)
   glutathione disulfide + ascorbate → 2 glutathione + dehydroascorbate  (cytoplasm)
   Genes: ECM4 [YKR076W]

670. carbamoyl-phosphate synthase (glutamine-hydrolysing) (r_0250)
   H2O + L-glutamine + 2 ATP + bicarbonate → 2 H+ + phosphate + L-glutamate + 2 ADP + carbamoyl phosphate  (cytoplasm)
   Genes: URA2 [YJL130C] and CPA2 [YJR109C] and CPA1 [YOR303W]

671. aspartate carbamoyltransferase (r_0214)
   L-aspartate + carbamoyl phosphate → H+ + phosphate + N-carbamoyl-L-aspartate  (cytoplasm)
   Genes: URA2 [YJL130C]

672. dihydroorotase (r_0349_rvs)
   H+ + N-carbamoyl-L-aspartate → H2O + (S)-dihydroorotate  (cytoplasm)
   Genes: URA4 [YLR420W]

673. dihydroorotase (r_0349_fwd)
   H2O + (S)-dihydroorotate → H+ + N-carbamoyl-L-aspartate  (cytoplasm)
   Genes: URA4 [YLR420W]

674. CTP synthase (glutamine) (r_0306_1)
   H2O + L-glutamine + ATP + UTP → 2 H+ + phosphate + L-glutamate + ADP + CTP  (cytoplasm)
   Genes: URA7 [YBL039C]

675. CTP synthase (glutamine) (r_0306_2)
   H2O + L-glutamine + ATP + UTP → 2 H+ + phosphate + L-glutamate + ADP + CTP  (cytoplasm)
   Genes: URA8 [YJR103W]

676. glutaminase (r_0475_1)
   H2O + L-glutamine → ammonium + L-glutamate  (cytoplasm)
   Genes: SNO3 [YFL060C]

677. glutaminase (r_0475_2)
   H2O + L-glutamine → ammonium + L-glutamate  (cytoplasm)
   Genes: SNO2 [YNL334C]

678. phosphoribosylpyrophosphate amidotransferase (r_0915)
   H2O + L-glutamine + PRPP → L-glutamate + diphosphate + 5-phosphoribosylamine  (cytoplasm)
   Genes: ADE4 [YMR300C]

679. phosphoribosylglycinamidine synthetase (r_0914)
   ATP + L-glycine + 5-phosphoribosylamine → H+ + phosphate + ADP + 5-phospho-ribosyl-glycineamide  (cytoplasm)
   Genes: ADE57 [YGL234W]

680. nicotinate-nucleotide adenylyltransferase (r_0785_2)
   H+ + ATP + nicotinic acid D-ribonucleotide → diphosphate + deamido-NAD(+)  (cytoplasm)
   Genes: NMA1 [YLR328W]

681. nicotinate-nucleotide diphosphorylase (carboxylating) (r_0786)
   2 H+ + PRPP + quinolinate → CO2 + diphosphate + nicotinic acid D-ribonucleotide  (cytoplasm)
   Genes: BNA6 [YFR047C]

682. xanthine phosphoribosyltransferase (r_1091)
   PRPP + 9H-xanthine → diphosphate + xanthosine-5-phosphate  (cytoplasm)
   Genes: XPT1 [YJR133W]

683. phosphoribosylpyrophosphate synthetase (r_0916_3)
   ATP + ribose-5-phosphate → H+ + AMP + PRPP  (cytoplasm)
   Genes: PRS1 [YKL181W] and PRS4 [YBL068W]

684. phosphoribosylpyrophosphate synthetase (r_0916_4)
   ATP + ribose-5-phosphate → H+ + AMP + PRPP  (cytoplasm)
   Genes: PRS2 [YER099C] and PRS5 [YOL061W]

685. phosphoribosylpyrophosphate synthetase (r_0916_5)
   ATP + ribose-5-phosphate → H+ + AMP + PRPP  (cytoplasm)
   Genes: PRS4 [YBL068W] and PRS5 [YOL061W]

686. ribose-5-phosphate isomerase (r_0982_rvs)
   ribose-5-phosphate → D-ribulose 5-phosphate  (cytoplasm)
   Genes: RKI1 [YOR095C]

687. yUMP synthetase (r_1095_2_fwd)
   uracil + ribose-5-phosphate → H2O + pseudouridine 5'-phosphate  (cytoplasm)
   Genes: PUS2 [YGL063W]

688. yUMP synthetase (r_1095_2_rvs)
   H2O + pseudouridine 5'-phosphate → uracil + ribose-5-phosphate  (cytoplasm)
   Genes: PUS2 [YGL063W]

689. yUMP synthetase (r_1095_3_fwd)
   uracil + ribose-5-phosphate → H2O + pseudouridine 5'-phosphate  (cytoplasm)
   Genes: PUS4 [YNL292W]

690. yUMP synthetase (r_1095_3_rvs)
   H2O + pseudouridine 5'-phosphate → uracil + ribose-5-phosphate  (cytoplasm)
   Genes: PUS4 [YNL292W]

691. yUMP synthetase (r_1095_4_fwd)
   uracil + ribose-5-phosphate → H2O + pseudouridine 5'-phosphate  (cytoplasm)
   Genes: PUS1 [YPL212C]

692. yUMP synthetase (r_1095_4_rvs)
   H2O + pseudouridine 5'-phosphate → uracil + ribose-5-phosphate  (cytoplasm)
   Genes: PUS1 [YPL212C]

693. uridine hydrolase (r_4045)
   H2O + uridine → uracil + D-ribose  (cytoplasm)
   Genes: URH1 [YDR400W]

694. ribokinase (r_0969)
   ATP + D-ribose → H+ + ADP + ribose-5-phosphate  (cytoplasm)
   Genes: RBK1 [YCR036W]

695. UDP-GlcNAc transferase (r_4674)
   UDP-N-acetyl-alpha-D-glucosamine + N-acetyl-D-diglucosaminyldiphosphodolichol → UDP + N,N-diacetylchitobiosyldiphosphodolichol  (cytoplasm)
   Genes: ALG14 [YBR070C] and ALG13 [YGL047W]

696. Mannosyltransferase (r_4675)
   GDP-alpha-D-mannose + N,N-diacetylchitobiosyldiphosphodolichol → GDP + alpha-D-mannosyldiacetylchitobiosyldiphosphodolichol  (cytoplasm)
   Genes: ALG1 [YBR110W]

697. alpha-1,3-mannosyltransferase (r_4676)
   GDP-alpha-D-mannose + alpha-D-mannosyldiacetylchitobiosyldiphosphodolichol → GDP + Mannose(2)GlucoseNAc(2)-PP-dolichol  (cytoplasm)
   Genes: ALG2 [YGL065C]

698. alpha-1,6-mannosyltransferase (r_4677)
   GDP-alpha-D-mannose + Mannose(2)GlucoseNAc(2)-PP-dolichol → GDP + Mannose(3)GlucoseNAc(2)-PP-dolichol  (cytoplasm)
   Genes: ALG2 [YGL065C]

699. alpha-1,2-mannosyltransferase (r_4678)
   GDP-alpha-D-mannose + Mannose(3)GlucoseNAc(2)-PP-dolichol → GDP + Mannose(4)GlucoseNAc(2)-PP-dolichol  (cytoplasm)
   Genes: ALG11 [YNL048W]

700. alpha-1,2-mannosyltransferase (r_4679)
   GDP-alpha-D-mannose + Mannose(4)GlucoseNAc(2)-PP-dolichol → GDP + Mannose(5)GlucoseNAc(2)-PP-dolichol  (cytoplasm)
   Genes: ALG11 [YNL048W]

701. UDPglucose:dolichyl-phosphate beta-D-glucosyltransferase (r_4686)
   UDP-D-glucose + dolichyl phosphate → UDP + dolichyl beta-D-glucosyl phosphate  (cytoplasm)
   Genes: ALG5 [YPL227C]

702. dehydrodolichyl diphosphate synthase (r_4669_2)
   13 isopentenyl diphosphate + farnesyl diphosphate → 13 diphosphate + Dehydrodolichol diphosphate  (cytoplasm)
   Genes: RER2 [YBR002C]

703. isopentenyl-diphosphate D-isomerase (r_0667_fwd)
   isopentenyl diphosphate → prenyl diphosphate(3-)  (cytoplasm)
   Genes: IDI1 [YPL117C]

704. isopentenyl-diphosphate D-isomerase (r_0667_rvs)
   prenyl diphosphate(3-) → isopentenyl diphosphate  (cytoplasm)
   Genes: IDI1 [YPL117C]

705. mevalonate kinase (gtp) (r_0737)
   GTP + (R)-mevalonate → H+ + GDP + (R)-5-phosphomevalonic acid  (cytoplasm)
   Genes: ERG12 [YMR208W]

706. mevalonate kinase (UTP) (r_0738)
   UTP + (R)-mevalonate → H+ + UDP + (R)-5-phosphomevalonic acid  (cytoplasm)
   Genes: ERG12 [YMR208W]

707. hydroxymethylglutaryl CoA reductase (r_0558_2)
   2 H+ + 2 NADPH + 3-hydroxy-3-methylglutaryl-CoA → 2 NADP(+) + CoA + (R)-mevalonate  (cytoplasm)
   Genes: HMG1 [YML075C]

708. malate synthase (r_0716_1)
   H2O + acetyl-CoA + glyoxylate → H+ + CoA + (S)-malate  (cytoplasm)
   Genes: DAL7 [YIR031C]

709. malate synthase (r_0716_2)
   H2O + acetyl-CoA + glyoxylate → H+ + CoA + (S)-malate  (cytoplasm)
   Genes: MLS1 [YNL117W]

710. serine O-acetyltransferase (r_0992_1)
   acetyl-CoA + L-serine → CoA + O-acetyl-L-serine  (cytoplasm)
   Genes: NAT1 [YDL040C] and NAT2 [YGR147C] and ARD1 [YHR013C]

711. serine O-acetyltransferase (r_0992_2)
   acetyl-CoA + L-serine → CoA + O-acetyl-L-serine  (cytoplasm)
   Genes: NAT1 [YDL040C] and NAT2 [YGR147C]

712. diamine transaminase (r_1739)
   acetyl-CoA + spermine → H+ + CoA + N(1)-acetylspermine  (cytoplasm)
   Genes: PAA1 [YDR071C]

713. poylamine oxidase (r_0936)
   H2O + oxygen + N(1)-acetylspermine → 3-aminopropanal + hydrogen peroxide + N(1)-acetylspermidine  (cytoplasm)
   Genes: FMS1 [YMR020W]

714. aldehyde dehydrogenase (3-aminopropanal, NAD) (r_0172_1)
   NAD + H2O + 3-aminopropanal → 2 H+ + NADH + beta-alanine  (cytoplasm)
   Genes: HFD1 [YMR110C]

715. aldehyde dehydrogenase (3-aminopropanal, NAD) (r_0172_2)
   NAD + H2O + 3-aminopropanal → 2 H+ + NADH + beta-alanine  (cytoplasm)
   Genes: ALD3 [YMR169C]

716. aldehyde dehydrogenase (3-aminopropanal, NAD) (r_0172_3)
   NAD + H2O + 3-aminopropanal → 2 H+ + NADH + beta-alanine  (cytoplasm)
   Genes: ALD2 [YMR170C]

717. polyamine oxidase (r_0929)
   H2O + oxygen + N(1)-acetylspermidine → 3-aminopropanal + hydrogen peroxide + N-acetylputrescine  (cytoplasm)
   Genes: FMS1 [YMR020W]

718. spermidine acetyltransferase (r_2050)
   acetyl-CoA + spermidine → H+ + CoA + N(1)-acetylspermidine  (cytoplasm)

719. fatty-acyl-CoA synthase (n-C18:0CoA) (r_2141)
   24 H+ + 16 NADPH + acetyl-CoA + 8 malonyl-CoA → 8 H2O + 16 NADP(+) + 8 CoA + 8 CO2 + stearoyl-CoA  (cytoplasm)
   Genes: FAS1 [YKL182W] and FAS2 [YPL231W]

720. D-amino-acid N-acetyltransferase HPA3 (DNT) (EC 2.3.1.36) (EC 2.3.1.48) (Histone and other protein acetyltransferase 3) (r_4340_fwd)
   acetyl-CoA + [protein]-L-lysine → H+ + CoA + [protein]-N(6)-acetyl-L-lysine  (cytoplasm)
   Genes: HPA3 [YEL066W]

721. D-amino-acid N-acetyltransferase HPA3 (DNT) (EC 2.3.1.36) (EC 2.3.1.48) (Histone and other protein acetyltransferase 3) (r_4340_rvs)
   H+ + CoA + [protein]-N(6)-acetyl-L-lysine → acetyl-CoA + [protein]-L-lysine  (cytoplasm)
   Genes: HPA3 [YEL066W]

722. Amino-Acid N-Acetyltransferase (r_4380)
   H+ + CoA + N-acetyl-L-cysteine ⇌ acetyl-CoA + L-cysteine  (cytoplasm)

723. thiazole phosphate synthesis (xylulose 5-phosphate) (r_2071)
   H+ + L-glycine + L-cysteine + O-acetyl-L-homoserine + D-xylulose 5-phosphate → pyruvate + 3 H2O + ammonium + CO2 + gamma-aminobutyrate + acetate + 4-methyl-5-(2-phosphonooxyethyl)thiazole  (cytoplasm)

724. tyrosine transaminase (r_2119_rvs)
   pyruvate + L-tyrosine → L-alanine + 3-(4-hydroxyphenyl)pyruvate  (cytoplasm)
   Genes: ARO9 [YHR137W]

725. 4-Hydroxyphenylpyruvate:oxygen oxidoreductase (hydroxylating,decarboxylating) (r_4485)
   oxygen + 3-(4-hydroxyphenyl)pyruvate → CO2 + homogentisate  (cytoplasm)

726. Homogentisate:oxygen 1,2-oxidoreductase (decyclizing) (r_4486)
   oxygen + homogentisate → H+ + 4-maleylacetoacetate  (cytoplasm)

727. 4-Maleylacetoacetate cis-trans-isomerase (r_4487)
   4-maleylacetoacetate → 4-fumarylacetoacetate  (cytoplasm)

728. 4-fumarylacetoacetate fumarylhydrolase (r_4488)
   H2O + 4-fumarylacetoacetate → H+ + fumarate + acetoacetate  (cytoplasm)

729. Acetoacetate:CoA ligase (AMP-forming) (r_4396)
   CoA + ATP + acetoacetate → AMP + acetoacetyl-CoA + diphosphate  (cytoplasm)

730. 4-hydroxy-4-methyl-2-oxoglutarate pyruvate-lyase (pyruvate-forming) (r_4184_rvs)
   2 pyruvate → 4-hydroxy-4-methyl-2-oxoglutarate  (cytoplasm)
   Genes: YER010C

731. 4-hydroxy-4-methyl-2-oxoglutarate pyruvate-lyase (pyruvate-forming) (r_4184_fwd)
   4-hydroxy-4-methyl-2-oxoglutarate → 2 pyruvate  (cytoplasm)
   Genes: YER010C

732. D-serine ammonia-lyase (r_4248_rvs)
   pyruvate + ammonium → D-Serine  (cytoplasm)
   Genes: DSD1 [YGL196W]

733. D-serine ammonia-lyase (r_4248_fwd)
   D-Serine → pyruvate + ammonium  (cytoplasm)
   Genes: DSD1 [YGL196W]

734. pyruvate:pyruvate acetaldehydetransferase (decarboxylating); (S)-2-acetolactate pyruvate-lyase (carboxylating) (r_4579)
   2 pyruvate + H+ → CO2 + (2S)-2-acetolactate  (cytoplasm)

735. D-O-Phosphoserine phosphohydrolase (r_4407)
   H2O + O-phosphonatooxy-D-serine(2-) ⇌ phosphate + D-Serine  (cytoplasm)

736. L-cysteinylglycine dipeptidase (r_4214_rvs)
   L-glycine + L-cysteine → H2O + L-cysteinylglycine  (cytoplasm)
   Genes: DUG1 [YFR044C]

737. phosphoglucosamine mutase (r_0890_rvs)
   alpha-D-glucosamine 6-phosphate → alpha-D-glucosamine 1-phosphate  (cytoplasm)
   Genes: PCM1 [YEL058W]

738. phosphoglucosamine mutase (r_0890_fwd)
   alpha-D-glucosamine 1-phosphate → alpha-D-glucosamine 6-phosphate  (cytoplasm)
   Genes: PCM1 [YEL058W]

739. phosphoacetylglucosamine mutase (r_0882_fwd)
   N-acetyl-D-glucosamine 6-phosphate → N-acetyl-alpha-D-glucosamine 1-phosphate  (cytoplasm)
   Genes: PCM1 [YEL058W]

740. phosphoacetylglucosamine mutase (r_0882_rvs)
   N-acetyl-alpha-D-glucosamine 1-phosphate → N-acetyl-D-glucosamine 6-phosphate  (cytoplasm)
   Genes: PCM1 [YEL058W]

741. UDP-N-acetylglucosamine diphosphorylase (r_1069_fwd)
   H+ + UTP + N-acetyl-alpha-D-glucosamine 1-phosphate → diphosphate + UDP-N-acetyl-alpha-D-glucosamine  (cytoplasm)
   Genes: QRI1 [YDL103C]

742. chitin synthase (r_0272_1)
   UDP-N-acetyl-alpha-D-glucosamine → H+ + UDP + chitin  (cytoplasm)
   Genes: CHS3 [YBR023C]

743. [1,4-(N-Acetyl-beta-D-glucosaminyl)]n glycanohydrolase (r_4331_1_fwd)
   H2O + chitin → N-Acetyl-D-glucosamine  (cytoplasm)
   Genes: CTS2 [YDR371W]

744. [1,4-(N-Acetyl-beta-D-glucosaminyl)]n glycanohydrolase (r_4331_1_rvs)
   N-Acetyl-D-glucosamine → H2O + chitin  (cytoplasm)
   Genes: CTS2 [YDR371W]

745. [1,4-(N-Acetyl-beta-D-glucosaminyl)]n glycanohydrolase (r_4331_2_fwd)
   H2O + chitin → N-Acetyl-D-glucosamine  (cytoplasm)
   Genes: CTS1 [YLR286C]

746. [1,4-(N-Acetyl-beta-D-glucosaminyl)]n glycanohydrolase (r_4331_2_rvs)
   N-Acetyl-D-glucosamine → H2O + chitin  (cytoplasm)
   Genes: CTS1 [YLR286C]

747. chitin synthase (r_0272_2)
   UDP-N-acetyl-alpha-D-glucosamine → H+ + UDP + chitin  (cytoplasm)
   Genes: CHS2 [YBR038W]

748. chitin synthase (r_0272_3)
   UDP-N-acetyl-alpha-D-glucosamine → H+ + UDP + chitin  (cytoplasm)
   Genes: CHS1 [YNL192W]

749. UDP-N-acetylglucosamine diphosphorylase (r_1069_rvs)
   diphosphate + UDP-N-acetyl-alpha-D-glucosamine → H+ + UTP + N-acetyl-alpha-D-glucosamine 1-phosphate  (cytoplasm)
   Genes: QRI1 [YDL103C]

750. CTP synthase (NH3) (r_0307_1)
   ammonium + ATP + UTP → 2 H+ + phosphate + ADP + CTP  (cytoplasm)
   Genes: URA7 [YBL039C]

751. CTP synthase (NH3) (r_0307_2)
   ammonium + ATP + UTP → 2 H+ + phosphate + ADP + CTP  (cytoplasm)
   Genes: URA8 [YJR103W]

752. galactose-1-phosphate uridylyltransferase (r_0459)
   H+ + UTP + alpha-D-galactose 1-phosphate → diphosphate + UDP-D-galactose  (cytoplasm)
   Genes: GAL7 [YBR018C]

753. UDPglucose 4-epimerase (r_1070_rvs)
   UDP-D-galactose → UDP-D-glucose  (cytoplasm)
   Genes: GAL10 [YBR019C]

754. glycogen (starch) synthase (r_0510_1)
   UDP-D-glucose + H2O → H+ + UDP + glycogen  (cytoplasm)
   Genes: GSY1 [YFR015C] and GLG2 [YJL137C]

755. glucan 1,4-alpha-glucosidase (r_0463)
   H2O + glycogen → D-glucose  (cytoplasm)
   Genes: GDB1 [YPR184W]

756. hexokinase (D-glucose:ATP) (r_0534_2)
   ATP + D-glucose → H+ + ADP + D-glucose 6-phosphate  (cytoplasm)
   Genes: GLK1 [YCL040W]

757. glucose-6-phosphate isomerase (r_0467_fwd)
   D-glucose 6-phosphate → D-fructose 6-phosphate  (cytoplasm)
   Genes: PGI1 [YBR196C]

758. mannose-6-phosphate isomerase (r_0723_rvs)
   D-fructose 6-phosphate → D-mannose 6-phosphate  (cytoplasm)
   Genes: PMI40 [YER003C]

759. mannose-6-phosphate isomerase (r_0723_fwd)
   D-mannose 6-phosphate → D-fructose 6-phosphate  (cytoplasm)
   Genes: PMI40 [YER003C]

760. phosphofructokinase (r_0886_1)
   ATP + D-fructose 6-phosphate → H+ + ADP + D-fructose 1,6-bisphosphate  (cytoplasm)
   Genes: PFK2 [YMR205C] Closed in the default model.

761. fructose-bisphosphate aldolase (r_0450_fwd)
   D-fructose 1,6-bisphosphate → dihydroxyacetone phosphate + glyceraldehyde 3-phosphate  (cytoplasm)
   Genes: FBA1 [YKL060C]

762. phosphofructokinase (r_0886_2)
   ATP + D-fructose 6-phosphate → H+ + ADP + D-fructose 1,6-bisphosphate  (cytoplasm)
   Genes: PFK1 [YGR240C] and PFK2 [YMR205C]

763. D-tagatose 6-phosphate 4-epimerase (r_4394)
   D-tagatofuranose 6-phosphate ⇌ D-fructose 6-phosphate  (cytoplasm)

764. phosphomannomutase (r_0902_rvs)
   D-mannose 6-phosphate → D-mannose 1-phosphate  (cytoplasm)
   Genes: SEC53 [YFL045C]

765. mannose-1-phosphate guanylyltransferase (r_0722)
   H+ + GTP + D-mannose 1-phosphate → diphosphate + GDP-alpha-D-mannose  (cytoplasm)
   Genes: PSA1 [YDL055C]

766. beta-1,4 mannosyltransferase (r_0228)
   GDP-alpha-D-mannose + N,N'-diacetylchitobiosyldiphosphodolichol → GDP + beta-D-mannosyldiacetylchitobiosyldiphosphodolichol  (cytoplasm)
   Genes: ALG1 [YBR110W]

767. phosphomannomutase (r_0902_fwd)
   D-mannose 1-phosphate → D-mannose 6-phosphate  (cytoplasm)
   Genes: SEC53 [YFL045C]

768. myo-inositol-1-phosphate synthase (r_0758)
   D-glucose 6-phosphate → 1D-myo-inositol 1-phosphate  (cytoplasm)
   Genes: INO1 [YJL153C]

769. myo-inositol 1-phosphatase (r_0757_1)
   H2O + 1D-myo-inositol 1-phosphate → phosphate + myo-inositol  (cytoplasm)
   Genes: INM2 [YDR287W]

770. myo-inositol 1-phosphatase (r_0757_2)
   H2O + 1D-myo-inositol 1-phosphate → phosphate + myo-inositol  (cytoplasm)
   Genes: INM1 [YHR046C]

771. phosphoglucomutase (r_0888_1_fwd)
   D-glucose 6-phosphate → D-glucose 1-phosphate  (cytoplasm)
   Genes: PGM2 [YMR105C]

772. phosphoglucomutase (r_0888_1_rvs)
   D-glucose 1-phosphate → D-glucose 6-phosphate  (cytoplasm)
   Genes: PGM2 [YMR105C]

773. phosphoglucomutase (r_0888_2_fwd)
   D-glucose 6-phosphate → D-glucose 1-phosphate  (cytoplasm)
   Genes: PGM1 [YKL127W]

774. phosphoglucomutase (r_0888_2_rvs)
   D-glucose 1-phosphate → D-glucose 6-phosphate  (cytoplasm)
   Genes: PGM1 [YKL127W]

775. UDPglucose--hexose-1-phosphate uridylyltransferase (r_1071_rvs)
   UDP-D-galactose + D-glucose 1-phosphate → UDP-D-glucose + alpha-D-galactose 1-phosphate  (cytoplasm)
   Genes: GAL7 [YBR018C]

776. UDPglucose--hexose-1-phosphate uridylyltransferase (r_1071_fwd)
   UDP-D-glucose + alpha-D-galactose 1-phosphate → UDP-D-galactose + D-glucose 1-phosphate  (cytoplasm)
   Genes: GAL7 [YBR018C]

777. UTP-glucose-1-phosphate uridylyltransferase (r_1084_1_fwd)
   H+ + UTP + D-glucose 1-phosphate → UDP-D-glucose + diphosphate  (cytoplasm)
   Genes: YHL012W

778. glycogen (starch) synthase (r_0510_2)
   UDP-D-glucose + H2O → H+ + UDP + glycogen  (cytoplasm)
   Genes: GSY1 [YFR015C] and GLG1 [YKR058W]

779. glycogen phosphorylase (r_0511)
   phosphate + glycogen → D-glucose 1-phosphate  (cytoplasm)
   Genes: GPH1 [YPR160W]

780. UTP-glucose-1-phosphate uridylyltransferase (r_1084_2_fwd)
   H+ + UTP + D-glucose 1-phosphate → UDP-D-glucose + diphosphate  (cytoplasm)
   Genes: UGP1 [YKL035W]

781. glycogen (starch) synthase (r_0510_3)
   UDP-D-glucose + H2O → H+ + UDP + glycogen  (cytoplasm)
   Genes: GLG2 [YJL137C] and GSY2 [YLR258W]

782. glycogen (starch) synthase (r_0510_4)
   UDP-D-glucose + H2O → H+ + UDP + glycogen  (cytoplasm)
   Genes: GLG1 [YKR058W] and GSY2 [YLR258W]

783. UDP-glucose:ergosterol glucosyltransferase (r_1068)
   UDP-D-glucose + ergosterol → H+ + UDP + ergosterol 3-beta-D-glucoside  (cytoplasm)
   Genes: ATG26 [YLR189C]

784. UDPglucose 4-epimerase (r_1070_fwd)
   UDP-D-glucose → UDP-D-galactose  (cytoplasm)
   Genes: GAL10 [YBR019C]

785. UTP-glucose-1-phosphate uridylyltransferase (r_1084_1_rvs)
   UDP-D-glucose + diphosphate → H+ + UTP + D-glucose 1-phosphate  (cytoplasm)
   Genes: YHL012W

786. nucleoside triphosphatase (r_0805)
   H2O + UTP → H+ + UDP + phosphate  (cytoplasm)
   Genes: YND1 [YER005W]

787. UTP-glucose-1-phosphate uridylyltransferase (r_1084_2_rvs)
   UDP-D-glucose + diphosphate → H+ + UTP + D-glucose 1-phosphate  (cytoplasm)
   Genes: UGP1 [YKL035W]

788. hexokinase (D-glucose:ATP) (r_0534_3)
   ATP + D-glucose → H+ + ADP + D-glucose 6-phosphate  (cytoplasm)
   Genes: HXK1 [YFR053C]

789. hexokinase (D-glucose:ATP) (r_0534_4)
   ATP + D-glucose → H+ + ADP + D-glucose 6-phosphate  (cytoplasm)
   Genes: HXK2 [YGL253W]

790. ATP:D-glucose 6-phosphotransferase (r_4235)
   ATP + D-glucose → ADP + D-glucose 6-phosphate  (cytoplasm)
   Genes: EMI2 [YDR516C] Closed in the default model.

791. sucrose glucohydrolase (r_4317_rvs)
   D-glucose + D-fructose → H2O + sucrose  (cytoplasm)
   Genes: IMA2 [YOL157C]

792. sucrose glucohydrolase (r_4317_fwd)
   H2O + sucrose → D-glucose + D-fructose  (cytoplasm)
   Genes: IMA2 [YOL157C]

793. hexokinase (D-fructose:ATP) (r_0533_1)
   ATP + D-fructose → H+ + ADP + D-fructose 6-phosphate  (cytoplasm)
   Genes: NGK1 [YLR446W]

794. hexokinase (D-fructose:ATP) (r_0533_2)
   ATP + D-fructose → H+ + ADP + D-fructose 6-phosphate  (cytoplasm)
   Genes: HXK1 [YFR053C]

795. hexokinase (D-fructose:ATP) (r_0533_3)
   ATP + D-fructose → H+ + ADP + D-fructose 6-phosphate  (cytoplasm)
   Genes: HXK2 [YGL253W]

796. D-Mannitol:NAD+ 2-oxidoreductase (r_4183_1_rvs)
   H+ + NADH + D-fructose → NAD + Mannitol  (cytoplasm)
   Genes: DSF1 [YEL070W]

797. D-Mannitol:NAD+ 2-oxidoreductase (r_4183_1_fwd)
   NAD + Mannitol → H+ + NADH + D-fructose  (cytoplasm)
   Genes: DSF1 [YEL070W]

798. D-Mannitol:NAD+ 2-oxidoreductase (r_4183_2_rvs)
   H+ + NADH + D-fructose → NAD + Mannitol  (cytoplasm)
   Genes: MAN2 [YNR073C]

799. D-Mannitol:NAD+ 2-oxidoreductase (r_4183_2_fwd)
   NAD + Mannitol → H+ + NADH + D-fructose  (cytoplasm)
   Genes: MAN2 [YNR073C]

800. ATP:D-fructose 6-phosphotransferase (r_4283)
   ATP + D-fructose → H+ + ADP + beta-D-Fructose 6-phosphate  (cytoplasm)
   Genes: NGK1 [YLR446W]

801. ATP:D-fructose-6-phosphate 2-phosphotransferase (r_4282)
   ATP + beta-D-Fructose 6-phosphate → H+ + ADP + beta-D-fructose 2,6-bisphosphate  (cytoplasm)
   Genes: YLR345W

802. Isomaltose 6-alpha-D-glucanohydrolase (r_4318_rvs)
   D-glucose + alpha-D-Glucose → H2O + Isomaltose  (cytoplasm)
   Genes: IMA2 [YOL157C]

803. Isomaltose 6-alpha-D-glucanohydrolase (r_4318_fwd)
   H2O + Isomaltose → D-glucose + alpha-D-Glucose  (cytoplasm)
   Genes: IMA2 [YOL157C]

804. Dextrin 6-alpha-D-glucanohydrolase (r_4319_rvs)
   2 D-glucose → 2 H2O + Dextrin  (cytoplasm)
   Genes: IMA2 [YOL157C]

805. Dextrin 6-alpha-D-glucanohydrolase (r_4319_fwd)
   2 H2O + Dextrin → 2 D-glucose  (cytoplasm)
   Genes: IMA2 [YOL157C]

806. beta-glucosidase (methyl-alpha-D-glucoside) (r_4390)
   H2O + methyl alpha-D-glucopyranoside ⇌ D-glucose + methanol  (cytoplasm)

807. ATP:alpha-D-glucose 6-phosphotransferase (r_4285)
   ATP + alpha-D-Glucose → H+ + ADP + alpha-D-Glucose 6-phosphate  (cytoplasm)
   Genes: NGK1 [YLR446W]

808. alpha-D-Glucose 6-phosphate ketol-isomerase (r_4288_fwd)
   alpha-D-Glucose 6-phosphate → beta-D-Glucose 6-phosphate  (cytoplasm)
   Genes: YMR099C

809. alpha-D-Glucose 6-phosphate ketol-isomerase (r_4288_rvs)
   beta-D-Glucose 6-phosphate → alpha-D-Glucose 6-phosphate  (cytoplasm)
   Genes: YMR099C

810. Oligo-1,6-glucosidase IMA2 (EC 3.2.1.10) (Alpha-glucosidase) (Isomaltase 2) (r_4338_rvs)
   2 alpha-D-Glucose → H2O + Starch  (cytoplasm)
   Genes: IMA2 [YOL157C]

811. Oligo-1,6-glucosidase IMA2 (EC 3.2.1.10) (Alpha-glucosidase) (Isomaltase 2) (r_4338_fwd)
   H2O + Starch → 2 alpha-D-Glucose  (cytoplasm)
   Genes: IMA2 [YOL157C]

812. stachyose synthase (r_4586)
   sucrose + stachyose → 2 raffinose  (cytoplasm)

813. N-Acetyle-Glucoseamine-transferase (r_4701)
   UDP-N-acetyl-alpha-D-glucosamine + 1-phosphatidyl-1D-myo-inositol (1-16:0, 2-18:1) → H+ + UDP + 6-(N-acetyl-alpha-D-glucosaminyl)-1-phosphatidyl-1D-myo-inositol  (cytoplasm)
   Genes: GPI1 [YGR216C] and GPI2 [YPL076W] and SPT14 [YPL175W] and GPI15 [YNL038W] and GPI19 [YDR437W] and ERI1 [YPL096C-A]

814. GPI-anchor assembly, step 2 (r_4702)
   H2O + 6-(N-acetyl-alpha-D-glucosaminyl)-1-phosphatidyl-1D-myo-inositol → H+ + acetate + 6-(alpha-D-glucosaminyl)-1-phosphatidyl-1D-myo-inositol  (cytoplasm)
   Genes: GPI12 [YMR281W]

815. transketolase 2 (r_1050_2_fwd)
   D-erythrose 4-phosphate + D-xylulose 5-phosphate → D-fructose 6-phosphate + glyceraldehyde 3-phosphate  (cytoplasm)
   Genes: TKL1 [YPR074C]

816. phosphofructokinase (s7p) (r_0887_1)
   ATP + sedoheptulose 7-phosphate → H+ + ADP + sedoheptulose 1,7-bisphosphate  (cytoplasm)
   Genes: PFK2 [YMR205C]

817. sedoheptulose bisphosphatase (r_2126)
   sedoheptulose 1,7-bisphosphate → phosphate + sedoheptulose 7-phosphate  (cytoplasm)
   Genes: SHB17 [YKR043C]

818. phosphofructokinase (s7p) (r_0887_2)
   ATP + sedoheptulose 7-phosphate → H+ + ADP + sedoheptulose 1,7-bisphosphate  (cytoplasm)
   Genes: PFK1 [YGR240C] and PFK2 [YMR205C]

819. aspartate kinase (r_0215)
   ATP + L-aspartate → ADP + 4-phospho-L-aspartate  (cytoplasm)
   Genes: HOM3 [YER052C]

820. aspartate-semialdehyde dehydrogenase (r_0219)
   H+ + NADPH + 4-phospho-L-aspartate → phosphate + NADP(+) + L-aspartate 4-semialdehyde  (cytoplasm)
   Genes: HOM2 [YDR158W]

821. homoserine dehydrogenase (NADH) (r_0546)
   H+ + NADH + L-aspartate 4-semialdehyde → NAD + L-homoserine  (cytoplasm)
   Genes: HOM6 [YJR139C]

822. homoserine kinase (r_0548)
   ATP + L-homoserine → H+ + ADP + O-phospho-L-homoserine  (cytoplasm)
   Genes: THR1 [YHR025W]

823. threonine synthase (r_1041)
   H2O + O-phospho-L-homoserine → phosphate + L-threonine  (cytoplasm)
   Genes: THR4 [YCR053W]

824. L-threonine deaminase (r_0692)
   L-threonine → ammonium + 2-oxobutanoate  (cytoplasm)
   Genes: CHA1 [YCL064C]

825. threonine aldolase (r_1040)
   L-threonine → acetaldehyde + L-glycine  (cytoplasm)
   Genes: GLY1 [YEL046C]

826. Cys-Gly metallodipeptidase DUG1 (EC 3.4.13.-) (Deficient in utilization of glutathione protein 1) (GSH degradosomal complex subunit DUG1) (r_4215_rvs)
   L-glycine + S-Substituted L-cysteine → H2O + R-S-Cysteinylglycine  (cytoplasm)
   Genes: DUG1 [YFR044C]

827. Cys-Gly metallodipeptidase DUG1 (EC 3.4.13.-) (Deficient in utilization of glutathione protein 1) (GSH degradosomal complex subunit DUG1) (r_4215_fwd)
   H2O + R-S-Cysteinylglycine → L-glycine + S-Substituted L-cysteine  (cytoplasm)
   Genes: DUG1 [YFR044C]

828. Thiamine thiazole synthase (Thiazole biosynthetic enzyme) (r_4252_fwd)
   NAD + L-glycine + Sulfur donor → 3 H2O + nicotinamide + ADP-5-ethyl-4-methylthiazole-2-carboxylate  (cytoplasm)
   Genes: THI4 [YGR144W]

829. nicotinamidase (r_0781)
   H2O + nicotinamide → ammonium + nicotinate  (cytoplasm)
   Genes: PNC1 [YGL037C]

830. nicotinamide N-methyltransferase (r_0782)
   S-adenosyl-L-methionine + nicotinamide → S-adenosyl-L-homocysteine + 1-methylnicotinamide  (cytoplasm)
   Genes: NNT1 [YLR285W]

831. S-adenosyl-L-methionine:carnosine N-methyltransferase (r_4312_rvs)
   H+ + S-adenosyl-L-homocysteine + anserine → S-adenosyl-L-methionine + carnosine  (cytoplasm)
   Genes: YNL092W

832. S-adenosyl-methionine delta-24-sterol-c-methyltransferase (r_0986)
   S-adenosyl-L-methionine + zymosterol → H+ + S-adenosyl-L-homocysteine + fecosterol  (cytoplasm)
   Genes: ERG6 [YML008C]

833. C-8 sterol isomerase (r_0243)
   fecosterol → episterol  (cytoplasm)
   Genes: ERG2 [YMR202W]

834. C-5 sterol desaturase (r_0242)
   H+ + NADPH + oxygen + episterol → 2 H2O + NADP(+) + ergosta-5,7,24(28)-trien-3beta-ol  (cytoplasm)
   Genes: ERG3 [YLR056W]

835. C-22 sterol desaturase (NADP) (r_0233)
   H+ + NADPH + oxygen + ergosta-5,7,24(28)-trien-3beta-ol → 2 H2O + NADP(+) + ergosta-5,7,22,24(28)-tetraen-3beta-ol  (cytoplasm)
   Genes: ERG5 [YMR015C]

836. trans-aconitate 3-methyltransferase (r_1046)
   S-adenosyl-L-methionine + trans-aconitate → S-adenosyl-L-homocysteine + (2E)-3-(methoxycarbonyl)pent-2-enedioic acid  (cytoplasm)
   Genes: TMT1 [YER175C]

837. uroporphyrinogen methyltransferase (r_1082)
   2 S-adenosyl-L-methionine + uroporphyrinogen III → H+ + 2 S-adenosyl-L-homocysteine + precorrin-2  (cytoplasm)
   Genes: MET1 [YKR069W]

838. sirohydrochlorin dehydrogenase (r_0998)
   NAD + precorrin-2 → H+ + NADH + sirohydrochlorin  (cytoplasm)
   Genes: MET8 [YBR213W]

839. sirohydrochlorin ferrochetalase (r_0999)
   sirohydrochlorin + iron(2+) → 3 H+ + siroheme  (cytoplasm)
   Genes: MET8 [YBR213W]

840. cholestenol delta-isomerase, lumped reaction (r_1682)
   oxygen + S-adenosyl-L-methionine + zymosterol → H+ + 2 H2O + S-adenosyl-L-homocysteine + ergosta-5,7,22,24(28)-tetraen-3beta-ol  (cytoplasm)

841. Cytochrome c lysine N-methyltransferase 1 (EC 2.1.1.59) (r_4192_fwd)
   S-adenosyl-L-methionine + [cytochrome c]-L-lysine → H+ + S-adenosyl-L-homocysteine + [cytochrome c]-N6-methyl-L-lysine  (cytoplasm)
   Genes: CTM1 [YHR109W]

842. S-Adenosyl-L-methionine:protein-C-terminal-S-farnesyl-L-cysteine O-methyltransferase (r_4233_fwd)
   S-adenosyl-L-methionine + Protein C-terminal S-farnesyl-L-cysteine → S-adenosyl-L-homocysteine + Protein C-terminal S-farnesyl-L-cysteine methyl ester  (cytoplasm)
   Genes: STE14 [YDR410C]

843. S-adenosyl-L-methionine:carnosine N-methyltransferase (r_4312_fwd)
   S-adenosyl-L-methionine + carnosine → H+ + S-adenosyl-L-homocysteine + anserine  (cytoplasm)
   Genes: YNL092W

844. Thiamine thiazole synthase (Thiazole biosynthetic enzyme) (r_4252_rvs)
   3 H2O + nicotinamide + ADP-5-ethyl-4-methylthiazole-2-carboxylate → NAD + L-glycine + Sulfur donor  (cytoplasm)
   Genes: THI4 [YGR144W]

845. threonyl-tRNA synthetase (r_1042)
   ATP + L-threonine + tRNA(Thr) → AMP + diphosphate + Thr-tRNA(Thr)  (cytoplasm)
   Genes: THS1 [YIL078W]

846. r_YAL060W_peptide_translation
   1534 H2O + 767 ATP + 767 GTP + 24 Ala-tRNA(Ala) + 8 Arg-tRNA(Arg) + 10 Asn-tRNA(Asn) + 22 Asp-tRNA(Asp) + 11 Cys-tRNA(Cys) + 10 Gln-tRNA(Gln) + 25 Glu-tRNA(Glu) + 36 Gly-tRNA(Gly) + 17 His-tRNA(His) + 28 Ile-tRNA(Ile) + 27 Leu-tRNA(Leu) + 31 Lys-tRNA(Lys) + 12 Met-tRNA(Met) + 14 Phe-tRNA(Phe) + 19 Pro-tRNA(Pro) + 26 Ser-tRNA(Ser) + 16 Thr-tRNA(Thr) + 5 Trp-tRNA(Trp) + 6 Tyr-tRNA(Tyr) + 36 Val-tRNA(Val) → 1534 H+ + 1534 phosphate + 767 ADP + 767 GDP + 24 tRNA(Ala) + 8 tRNA(Arg) + 10 tRNA(Asn) + 22 tRNA(Asp) + 11 tRNA(Cys) + 10 tRNA(Gln) + 25 tRNA(Glu) + 36 tRNA(Gly) + 17 tRNA(His) + 28 tRNA(Ile) + 27 tRNA(Leu) + 31 tRNA(Lys) + 12 tRNA(Met) + 14 tRNA(Phe) + 19 tRNA(Pro) + 26 tRNA(Ser) + 16 tRNA(Thr) + 5 tRNA(Trp) + 6 tRNA(Tyr) + 36 tRNA(Val) + YAL060W_peptide  (cytoplasm)

847. YAL060W folding into c (YAL060W_folding_c)
   YAL060W_peptide → YAL060W_folding  (cytoplasm)

848. r_0003_fwd_complex_formation
   YAL060W_folding → r_0003_fwd_complex  (cytoplasm)

849. r_0003_rvs_complex_formation
   YAL060W_folding → r_0003_rvs_complex  (cytoplasm)

850. YAL060W Misfolding (YAL060W_misfold_c)
   YAL060W_folding → YAL060W_misfolding  (cytoplasm)

851. YAL060W Misfolding (YAL060W_degradation_misfolding_c)
   YAL060W_misfolding → YAL060W_subunit  (cytoplasm)

852. r_YAL060W_subunit_degradation
   496 H2O + 496 ATP + YAL060W_subunit → 496 H+ + 496 phosphate + 25 L-glutamate + 12 L-methionine + 24 L-alanine + 10 L-glutamine + 496 ADP + 22 L-aspartate + 36 L-glycine + 8 L-arginine + 10 L-asparagine + 26 L-serine + 11 L-cysteine + 17 L-histidine + 28 L-isoleucine + 19 L-proline + 16 L-threonine + 5 L-tryptophan + 6 L-tyrosine + 27 L-leucine + 31 L-lysine + 14 L-phenylalanine + 36 L-valine  (cytoplasm)

853. ATP:L-arginine Nomega-phosphotransferase (r_4366)
   H+ + ADP + N(omega)-phospho-L-arginine ⇌ ATP + L-arginine  (cytoplasm)

854. seryl-tRNA synthetase (r_0995_2)
   ATP + L-serine + tRNA(Ser) → AMP + diphosphate + Ser-tRNA(Ser)  (cytoplasm)
   Genes: DIA4 [YHR011W]

855. r_YAL061W_peptide_translation
   1674 H2O + 837 ATP + 837 GTP + 36 Ala-tRNA(Ala) + 22 Arg-tRNA(Arg) + 17 Asn-tRNA(Asn) + 25 Asp-tRNA(Asp) + 14 Cys-tRNA(Cys) + 6 Gln-tRNA(Gln) + 34 Glu-tRNA(Glu) + 37 Gly-tRNA(Gly) + 18 His-tRNA(His) + 32 Ile-tRNA(Ile) + 32 Leu-tRNA(Leu) + 23 Lys-tRNA(Lys) + 11 Met-tRNA(Met) + 12 Phe-tRNA(Phe) + 18 Pro-tRNA(Pro) + 17 Ser-tRNA(Ser) + 21 Thr-tRNA(Thr) + 5 Trp-tRNA(Trp) + 12 Tyr-tRNA(Tyr) + 26 Val-tRNA(Val) → 1674 H+ + 1674 phosphate + 837 ADP + 837 GDP + 36 tRNA(Ala) + 22 tRNA(Arg) + 17 tRNA(Asn) + 25 tRNA(Asp) + 14 tRNA(Cys) + 6 tRNA(Gln) + 34 tRNA(Glu) + 37 tRNA(Gly) + 18 tRNA(His) + 32 tRNA(Ile) + 32 tRNA(Leu) + 23 tRNA(Lys) + 11 tRNA(Met) + 12 tRNA(Phe) + 18 tRNA(Pro) + 17 tRNA(Ser) + 21 tRNA(Thr) + 5 tRNA(Trp) + 12 tRNA(Tyr) + 26 tRNA(Val) + YAL061W_peptide  (cytoplasm)

856. YAL061W folding into c (YAL061W_folding_c)
   YAL061W_peptide → YAL061W_folding  (cytoplasm)

857. r_4153_fwd_complex_formation
   YAL061W_folding → r_4153_fwd_complex  (cytoplasm)

858. r_4153_rvs_complex_formation
   YAL061W_folding → r_4153_rvs_complex  (cytoplasm)

859. r_4154_fwd_complex_formation
   YAL061W_folding → r_4154_fwd_complex  (cytoplasm)

860. r_4154_rvs_complex_formation
   YAL061W_folding → r_4154_rvs_complex  (cytoplasm)

861. YAL061W Misfolding (YAL061W_misfold_c)
   YAL061W_folding → YAL061W_misfolding  (cytoplasm)

862. YAL061W Misfolding (YAL061W_degradation_misfolding_c)
   YAL061W_misfolding → YAL061W_subunit  (cytoplasm)

863. r_YAL061W_subunit_degradation
   542 H2O + 542 ATP + YAL061W_subunit → 542 H+ + 542 phosphate + 34 L-glutamate + 11 L-methionine + 36 L-alanine + 6 L-glutamine + 542 ADP + 25 L-aspartate + 37 L-glycine + 22 L-arginine + 17 L-asparagine + 17 L-serine + 14 L-cysteine + 18 L-histidine + 32 L-isoleucine + 18 L-proline + 21 L-threonine + 5 L-tryptophan + 12 L-tyrosine + 32 L-leucine + 23 L-lysine + 12 L-phenylalanine + 26 L-valine  (cytoplasm)

864. ATP:L-threonyl,bicarbonate adenylyltransferase (r_4247)
   ATP + bicarbonate + L-threonine → H2O + diphosphate + L-Threonylcarbamoyladenylate  (cytoplasm)
   Genes: SUA5 [YGL169W]

865. threonylcarbamoyladenylate synthase (r_4654)
   ATP + bicarbonate + L-threonine → H2O + diphosphate + TC-AMP  (cytoplasm)

866. L-tryptophan:oxygen 2,3-oxidoreductase (decyclizing) (r_0694)
   oxygen + L-tryptophan → N-formyl-L-kynurenine  (cytoplasm)
   Genes: BNA2 [YJR078W]

867. N-formyl-L-kynurenine amidohydrolase (r_0762)
   H2O + N-formyl-L-kynurenine → H+ + formate + L-kynurenine  (cytoplasm)
   Genes: BNA7 [YDR428C]

868. kynurenine 3-monooxygenase (r_0671)
   H+ + NADPH + oxygen + L-kynurenine → H2O + NADP(+) + 3-hydroxy-L-kynurenine  (cytoplasm)
   Genes: BNA4 [YBL098W]

869. 3-hydroxy-L-kynurenine hydrolase (r_0045)
   H2O + 3-hydroxy-L-kynurenine → 3-hydroxyanthranilate + L-alanine  (cytoplasm)
   Genes: BNA5 [YLR231C]

870. 3-hydroxyanthranilate 3,4-dioxygenase (r_0058)
   oxygen + 3-hydroxyanthranilate → H+ + 2-amino-3-carboxymuconate-6-semialdehyde  (cytoplasm)
   Genes: BNA1 [YJR025C]

871. spontaneous 2-amino-3-carboxymuconate-6-semialdehyde to quinolinate (r_2114)
   2-amino-3-carboxymuconate-6-semialdehyde → H2O + quinolinate  (cytoplasm)

872. tryptophanyl-tRNA synthetase (r_1057)
   ATP + L-tryptophan + tRNA(Trp) → AMP + diphosphate + Trp-tRNA(Trp)  (cytoplasm)
   Genes: WRS1 [YOL097C]

873. r_YAL062W_peptide_translation
   1834 H2O + 917 ATP + 917 GTP + 40 Ala-tRNA(Ala) + 16 Arg-tRNA(Arg) + 21 Asn-tRNA(Asn) + 21 Asp-tRNA(Asp) + 6 Cys-tRNA(Cys) + 18 Gln-tRNA(Gln) + 34 Glu-tRNA(Glu) + 46 Gly-tRNA(Gly) + 4 His-tRNA(His) + 30 Ile-tRNA(Ile) + 27 Leu-tRNA(Leu) + 31 Lys-tRNA(Lys) + 11 Met-tRNA(Met) + 21 Phe-tRNA(Phe) + 14 Pro-tRNA(Pro) + 37 Ser-tRNA(Ser) + 23 Thr-tRNA(Thr) + 6 Trp-tRNA(Trp) + 15 Tyr-tRNA(Tyr) + 37 Val-tRNA(Val) → 1834 H+ + 1834 phosphate + 917 ADP + 917 GDP + 40 tRNA(Ala) + 16 tRNA(Arg) + 21 tRNA(Asn) + 21 tRNA(Asp) + 6 tRNA(Cys) + 18 tRNA(Gln) + 34 tRNA(Glu) + 46 tRNA(Gly) + 4 tRNA(His) + 30 tRNA(Ile) + 27 tRNA(Leu) + 31 tRNA(Lys) + 11 tRNA(Met) + 21 tRNA(Phe) + 14 tRNA(Pro) + 37 tRNA(Ser) + 23 tRNA(Thr) + 6 tRNA(Trp) + 15 tRNA(Tyr) + 37 tRNA(Val) + YAL062W_peptide  (cytoplasm)

874. D-aminoacyl-tRNA deacylase (DTD) (EC 3.1.1.96) (D-tyrosyl-tRNA(Tyr) deacylase) (Gly-tRNA(Ala) deacylase) (EC 3.1.1.-) (r_4219_rvs)
   H+ + tRNA(Tyr) + D-tyrosine → H2O + D-tyrosyl-tRNA(Tyr)  (cytoplasm)
   Genes: DTD1 [YDL219W]

875. D-aminoacyl-tRNA deacylase (DTD) (EC 3.1.1.96) (D-tyrosyl-tRNA(Tyr) deacylase) (Gly-tRNA(Ala) deacylase) (EC 3.1.1.-) (r_4219_fwd)
   H2O + D-tyrosyl-tRNA(Tyr) → H+ + tRNA(Tyr) + D-tyrosine  (cytoplasm)
   Genes: DTD1 [YDL219W]

876. valyl-tRNA synthetase (r_1089)
   ATP + L-valine + tRNA(Val) → AMP + diphosphate + Val-tRNA(Val)  (cytoplasm)
   Genes: VAS1 [YGR094W]

877. r_YAR015W_peptide_translation
   1230 H2O + 615 ATP + 615 GTP + 19 Ala-tRNA(Ala) + 12 Arg-tRNA(Arg) + 9 Asn-tRNA(Asn) + 21 Asp-tRNA(Asp) + Cys-tRNA(Cys) + 9 Gln-tRNA(Gln) + 26 Glu-tRNA(Glu) + 19 Gly-tRNA(Gly) + 6 His-tRNA(His) + 22 Ile-tRNA(Ile) + 29 Leu-tRNA(Leu) + 29 Lys-tRNA(Lys) + 4 Met-tRNA(Met) + 11 Phe-tRNA(Phe) + 13 Pro-tRNA(Pro) + 20 Ser-tRNA(Ser) + 19 Thr-tRNA(Thr) + 5 Trp-tRNA(Trp) + 12 Tyr-tRNA(Tyr) + 21 Val-tRNA(Val) → 1230 H+ + 1230 phosphate + 615 ADP + 615 GDP + 19 tRNA(Ala) + 12 tRNA(Arg) + 9 tRNA(Asn) + 21 tRNA(Asp) + tRNA(Cys) + 9 tRNA(Gln) + 26 tRNA(Glu) + 19 tRNA(Gly) + 6 tRNA(His) + 22 tRNA(Ile) + 29 tRNA(Leu) + 29 tRNA(Lys) + 4 tRNA(Met) + 11 tRNA(Phe) + 13 tRNA(Pro) + 20 tRNA(Ser) + 19 tRNA(Thr) + 5 tRNA(Trp) + 12 tRNA(Tyr) + 21 tRNA(Val) + YAR015W_peptide  (cytoplasm)